One subsystem of Hyphomicrobium-nitrativorans (paromita98/RECONSTRUCTION-OF-GENOME-SCALE-METABOLIC-MODEL), a genome-scale metabolic model of Hyphomicrobium nitrativorans: 7 reactions and 5 genes.

1. L-Cysteine hydrogen-sulfide-lyase (deaminating; pyruvate-forming), EC 4.4.1.13, 4.4.1.6, 4.4.1.8
   H2O + L-Cysteine -> Pyruvate + H+ + NH3 + H2S  (cytosol)
   Genes: NC_022997_1_1710627_1709488 or NC_022997_1_2650737_2651879 or NC_022997_1_3012659_3011397 or NC_022997_1_465481_464360
   KEGG R00782; MetaNetX MNXR96994

2. L-Cystine L-Cysteine-lyase (deaminating), EC 4.4.1.13, 4.4.1.6, 4.4.1.8
   H2O + L-Cystine <-> Pyruvate + NH3 + Thiocysteine  (cytosol)
   Genes: NC_022997_1_1710627_1709488 or NC_022997_1_2650737_2651879 or NC_022997_1_3012659_3011397 or NC_022997_1_465481_464360
   KEGG R02408; MetaNetX MNXR96943

3. Cystathionine L-homocysteine-lyase (deaminating), EC 4.4.1.13, 4.4.1.6, 4.4.1.8
   H2O + Cystathionine -> Pyruvate + NH3 + Homocysteine  (cytosol)
   Genes: NC_022997_1_2650689_2651870

4. Selenocystathionine L-homocysteine-lyase (deaminating), EC 4.4.1.13, 4.4.1.6, 4.4.1.8
   H2O + Selenocystathionine -> Pyruvate + NH3 + Selenohomocysteine  (cytosol)
   Genes: NC_022997_1_2650689_2651870
   KEGG R04941; MetaNetX MNXR104316

5. S-Alkyl-L-cysteine alkylthiol-lyase (deaminating), EC 4.4.1.13, 4.4.1.6, 4.4.1.8
   H+ + H2O + S-Alkyl-L-cysteine -> Pyruvate + NH3 + Alkyl thiol  (cytosol)
   Genes: NC_022997_1_2650689_2651870
   KEGG R02953; MetaNetX MNXR107849

6. RS-CH2-CH(NH3+)COO- thiol-lyase (deaminating), EC 4.4.1.13, 4.4.1.6, 4.4.1.8
   H+ + H2O + S-Aryl-L-cysteine -> Pyruvate + NH3 + RSH  (cytosol)
   Genes: NC_022997_1_2650689_2651870
   KEGG R03528; MetaNetX MNXR108231

7. L-cystathionine L-homocysteine-lyase (deaminating; pyruvate-forming), EC 4.4.1.13, 4.4.1.6, 4.4.1.8
   H2O + (2R)-2-azaniumyl-4-{[(2R)-2-azaniumyl-2-carboxylatoethyl]sulfanyl}butanoate -> Pyruvate + NH3 + Homocysteine  (cytosol)
   Genes: NC_022997_1_2650689_2651870

Subsystem: glucosinolate biosynthesis from tryptophan